One subsystem of Co-Culture Model (esig626/Metabolic_Networks), a genome-scale metabolic model of an organism or community that the file does not name: 19 reactions.
The model file names no subsystems; reactions are grouped by the subsystem or pathway that their identifiers have in BiGG, VMH, KEGG or MetaCyc, so a group may be only a fragment of its pathway.

1. 11-beta-hydroxysteroid dehydrogenase type 1, EC 1.1.1.146
   Cortsn r + H+ + NADPH <-> Crtsl c + NADP+  (endoplasmic_reticulum)

2. 11-beta-hydroxysteroid dehydrogenase type 2, EC 1.1.1.146
   Cortsn r + H+ + NADH <-> Crtsl c + NAD+  (endoplasmic_reticulum)

3. Steroid sulfotransferase, EC 2.8.2.2
   3'-Phosphoadenylyl sulfate + Prgnlone c <-> H+ + Adenosine 3',5'-bisphosphate + Pregnenolone sulfate  (cytoplasm)

4. Steryl-sulfatase, EC 3.1.6.2
   Dehydroepiandrosterone sulfate + H2O <-> Dehydroepiandrosterone + H+ + Sulfate  (cytoplasm)

5. Steryl-sulfatase, EC 3.1.6.2
   Estrone 3-sulfate + H2O <-> Estrone cytosol + H+ + Sulfate  (cytoplasm)

6. Testicular 17-beta-hydroxysteroid dehydrogenase, EC 1.1.1.51, 1.1.1.62
   Estrone cytosol + H+ + NADPH <-> Estradiol c + NADP+  (cytoplasm)

7. Steryl-sulfatase, EC 3.1.6.2
   Dehydroepiandrosterone sulfate + H2O <-> Dehydroepiandrosterone + H+ + Sulfate  (endoplasmic_reticulum)

8. Steryl-sulfatase, EC 3.1.6.2
   Estrone 3-sulfate + H2O <-> Estrone cytosol + H+ + Sulfate  (endoplasmic_reticulum)

9. Testicular 17-beta-hydroxysteroid dehydrogenase, EC 1.1.1.51, 1.1.1.62
   Estrone cytosol + H+ + NADPH <-> Estradiol c + NADP+  (endoplasmic_reticulum)

10. UDP-glucuronosyltransferase 1-10 precursor, microsomal, EC 2.4.1.17
   Estradiol c + UDP-D-glucuronate <-> 17beta-estradiol 3-glucosiduronic acid + UDP C9H11N2O12P2  (endoplasmic_reticulum)

11. UDP-glucuronosyltransferase 1-10 precursor, microsomal, EC 2.4.1.17
   Bilirubin cytosol + UDP-D-glucuronate <-> Bilirubin monoglucuronide + UDP C9H11N2O12P2  (endoplasmic_reticulum)

12. UDP-glucuronosyltransferase 1-10 precursor, microsomal, EC 2.4.1.17
   Estrone cytosol + UDP-D-glucuronate <-> Estrone 3-glucosiduronic acid + UDP C9H11N2O12P2  (endoplasmic_reticulum)

13. UDP-glucuronosyltransferase 1-10 precursor, microsomal, EC 2.4.1.95
   Bilirubin cytosol + 2 UDP-D-glucuronate <-> Bilirubin beta-diglucuronide + 2 UDP C9H11N2O12P2  (endoplasmic_reticulum)

14. UDP-glucuronosyltransferase 1-10 precursor, microsomal, EC 2.4.1.17
   Tststerone c + UDP-D-glucuronate <-> Testosterone 3-glucosiduronic acid + UDP C9H11N2O12P2  (endoplasmic_reticulum)

15. Testicular 17-beta-hydroxysteroid dehydrogenase, EC 1.1.1.64
   Androst-4-ene-3,17-dione + H+ + NADPH <-> NADP+ + Tststerone c  (endoplasmic_reticulum)

16. 3-oxo-5-alpha-steroid 4-dehydrogenase, EC 1.3.1.3
   H+ + NADPH + Tststerone c <-> 5alpha-Dihydrotestosterone + NADP+  (endoplasmic_reticulum)

17. 17-beta-hydroxysteroid dehydrogenase (type 7)
   Andrstrn c + H+ + NADPH + 1.5 O2 <-> 16alpha-hydroxydehydroepiandrosterone + 2 H2O + NADP+  (endoplasmic_reticulum)

18. 3 beta-hydroxysteroid dehydrogenase type 1
   16alpha-hydroxydehydroepiandrosterone + H+ + NADPH <-> 5alpha-androstane-3,17-dione + H2O + NADP+  (endoplasmic_reticulum)

19. 3 alpha-hydroxysteroid dehydrogenase (type 3), EC 1.1.1.50
   5alpha-androstane-3,17-dione + H+ + NADH <-> Andrstrn c + NAD+  (endoplasmic_reticulum)

Subsystem: Steroid Metabolism